One subsystem of SRR9274617.asm1 (Gibbons-Lab/2021_microbiome_course_data), a genome-scale metabolic model of an organism or community that the file does not name: 4 reactions and 12 genes.
The model file names no subsystems; reactions are grouped by the subsystem or pathway that their identifiers have in BiGG, VMH, KEGG or MetaCyc, so a group may be only a fragment of its pathway.

- 4-Aminobutanoate [periplasm] + ATP [cytosol] + H2O [cytosol] → 4-Aminobutanoate [cytosol] + ADP [cytosol] + H+ [cytosol] + Phosphate [cytosol]. GABA transport via ABC system  periplasm, encoded by k141_41_19.
- ATP [cytosol] + L-Carnosine [periplasm] + H2O [cytosol] → ADP [cytosol] + L-Carnosine [cytosol] + H+ [cytosol] + Phosphate [cytosol]. Carnosine transport via ABC system  periplasm, encoded by (k141_26_191 and k141_26_192 and k141_43_131 and k141_43_97) or (k141_26_191 and k141_26_192 and k141_26_195 and k141_43_131 and k141_43_97).
- ATP [cytosol] + H2O [cytosol] + Phenylacetaldehyde [periplasm] → ADP [cytosol] + H+ [cytosol] + Phenylacetaldehyde [cytosol] + Phosphate [cytosol]. Phenylacetaldehyde transport via ABC system  periplasm, encoded by k141_39_43.
- ATP [cytosol] + H2O [cytosol] + Urea [periplasm] → ADP [cytosol] + H+ [cytosol] + Phosphate [cytosol] + Urea [cytosol]. Urea transport via ABC system (periplasm), encoded by (k141_10_78 and k141_26_229 and k141_26_230 and k141_26_232) or (k141_26_229 and k141_26_230 and k141_26_232 and k141_26_233).

Genes: k141_41_19, k141_26_191, k141_26_192, k141_43_131, k141_43_97, k141_26_195, k141_39_43, k141_10_78, k141_26_229, k141_26_230, k141_26_232, k141_26_233

Subsystem: Transport, ABC system